Riboflavin metabolism in an organism or community that the file does not name
Subsystem of Lachnoclostridium_13 (cgj-tang/MAMBO_MCMC_run), a genome-scale metabolic model of an organism or community that the file does not name. It holds 7 reactions and 4 genes.
The model file names no subsystems; reactions are grouped by the subsystem or pathway that their identifiers have in BiGG, VMH, KEGG or MetaCyc, so a group may be only a fragment of its pathway.

1. 5-amino-6-(5-phosphoribitylamino)uracil:NADP+ 1'-oxidoreductase (rxn02474_c0), EC 1.1.1.193
   NADP + 5-Amino-6--5-phosphoribitylaminouracil ⇌ NADPH + H+ + 5-Amino-6--5-phosphoribosylaminouracil  (cytosol_0)
   Genes: kb|g.2632.peg.2335

2. ATP:riboflavin 5'-phosphotransferase (rxn00392_c0), EC 2.7.1.26
   ATP + Riboflavin ⇌ ADP + FMN  (cytosol_0)
   Genes: (kb|g.2632.peg.2405) and (kb|g.2632.peg.2405)

3. ATP:FMN adenylyltransferase (rxn00122_c0), EC 2.7.7.2
   ATP + FMN → PPi + FAD  (cytosol_0)
   Genes: (kb|g.2632.peg.2405) and (kb|g.2632.peg.2405)

4. GTP 7,8-8,9-dihydrolase (pyrophosphate-forming) (rxn00300_c0), EC 3.5.4.25
   3 H2O + GTP → PPi + Formate + H+ + 2,5-Diamino-6-(5'-phosphoribosylamino)-4-pyrimidineone  (cytosol_0)
   Genes: kb|g.2632.peg.2045

5. 2,5-Diamino-6-hydroxy-4-(5-phosphoribosylamino)-pyrimidine (rxn02475_c0), EC 3.5.4.26
   H2O + H+ + 2,5-Diamino-6-(5'-phosphoribosylamino)-4-pyrimidineone → NH3 + 5-Amino-6--5-phosphoribosylaminouracil  (cytosol_0)
   Genes: (kb|g.2632.peg.2335) and (kb|g.2632.peg.2335)

6. 3,4-Dihydroxy-2-butanone 4-phosphate synthase (rxn05040_c0), EC 4.1.99.12
   D-Ribulose5-phosphate → Formate + H+ + 3-4-dihydroxy-2-butanone4-phosphate  (cytosol_0)
   Genes: unknown gene and (kb|g.2632.peg.2045)

7. 6,7-Dimethyl-8-(1-D-ribityl)lumazine:6,7-dimethyl-8-(1-D-ribityl) (rxn03080_c0), EC 2.5.1.78
   4--1-D-Ribitylamino-5-aminouracil + 3-4-dihydroxy-2-butanone4-phosphate ⇌ 2 H2O + Phosphate + H+ + 6-7-Dimethyl-8--1-D-ribityllumazine  (cytosol_0)
   Genes: kb|g.2632.peg.2660

Genes: kb|g.2632.peg.2335, kb|g.2632.peg.2405, kb|g.2632.peg.2045, kb|g.2632.peg.2660